382_genome (pavan-kumar-s/community_modelling): pyruvate fermentation to butanol II (engineered)
Organism: an organism or community that the file does not name
26 reactions and 12 genes.

1. Acetyl-CoA:acetyl-CoA C-acetyltransferase (rxn00178_c0), EC 2.3.1.16, 2.3.1.9
   2 Acetyl-CoA <=> CoA + Acetoacetyl-CoA  (cytosol)
   Genes: NODE_1_2610242_2609082 or NODE_1_1004369_1003062 or NODE_1_875269_876447 or NODE_1_1499623_1498448

2. (S)-3-Hydroxybutanoyl-CoA:NAD+ oxidoreductase (rxn01451_c0), EC 1.1.1.35
   NAD + (S)-3-Hydroxybutyryl-CoA <=> H+ + NADH + Acetoacetyl-CoA  (cytosol)
   Genes: NODE_1_2612441_2610255 or NODE_1_1003059_1000918

3. butanal:NAD+ oxidoreductase (CoA-acylating) (rxn00869_c0), EC 1.2.1.57
   NAD + CoA + Butanal <=> H+ + NADH + Butyryl-CoA  (cytosol)
   Genes: NODE_1_1091979_1090585 or NODE_1_611868_613160 or NODE_2_456474_453889

4. butanal:NADP+ oxidoreductase (CoA-acylating) (rxn00870_c0), EC 1.2.1.57
   NADP + CoA + Butanal <=> H+ + NADPH + Butyryl-CoA  (cytosol)
   Genes: NODE_2_456474_453889

5. butanoyl-CoA:acetyl-CoA C-butanoyltransferase (rxn00874_c0), EC 2.3.1.16, 2.3.1.9
   Acetyl-CoA + Butyryl-CoA <=> CoA + 3-Oxohexanoyl-CoA  (cytosol)
   Genes: NODE_1_2610242_2609082 or NODE_1_1004369_1003062 or NODE_1_875269_876444 or NODE_1_1499623_1498448

6. (S)-Hydroxyhexanoyl-CoA:NAD+ oxidoreductase (rxn03249_c0), EC 1.1.1.35
   NAD + (S)-Hydroxyhexanoyl-CoA <=> H+ + NADH + 3-Oxohexanoyl-CoA  (cytosol)
   Genes: NODE_1_2612441_2610255 or NODE_1_1003059_1000918

7. (S)-3-Hydroxybutanoyl-CoA hydro-lyase (rxn02167_c0), EC 4.2.1.55
   (S)-3-Hydroxybutyryl-CoA <=> H2O + Crotonyl-CoA  (cytosol)
   Genes: NODE_1_3087445_3086606 or NODE_1_3086593_3085820

8. (3R)-3-Hydroxybutanoyl-CoA hydro-lyase (rxn02168_c0), EC 4.2.1.55
   (R)-3-Hydroxybutanoyl-CoA <=> H2O + Crotonyl-CoA  (cytosol)
   Genes: NODE_1_3087445_3086606 or NODE_1_3086593_3085820

9. rxn03874 (rxn03874_c0), EC 4.2.1.55
   H2O + H+ + Crotonyl-CoA <=> 3-Hydroxybutanoyl-CoA  (cytosol)
   Genes: NODE_1_3087445_3086606 or NODE_1_3086593_3085820

10. (S)-3-Hydroxyhexadecanoyl-CoA:NAD+ oxidoreductase (rxn03239_c0), EC 1.1.1.35
   NAD + (S)-3-Hydroxyhexadecanoyl-CoA <=> H+ + NADH + 3-Oxopalmitoyl-CoA  (cytosol)
   Genes: NODE_1_2612441_2610255 or NODE_1_1003059_1000918

11. (S)-3-Hydroxydodecanoyl-CoA:NAD+ oxidoreductase (rxn03242_c0), EC 1.1.1.35
   NAD + (S)-3-Hydroxydodecanoyl-CoA <=> H+ + NADH + 3-Oxododecanoyl-CoA  (cytosol)
   Genes: NODE_1_2612441_2610255 or NODE_1_1003059_1000918

12. (S)-Hydroxydecanoyl-CoA:NAD+ oxidoreductase (rxn03244_c0), EC 1.1.1.35
   NAD + (S)-Hydroxydecanoyl-CoA <=> H+ + NADH + 3-Oxodecanoyl-CoA  (cytosol)
   Genes: NODE_1_2612441_2610255 or NODE_1_1003059_1000918

13. (S)-Hydroxyoctanoyl-CoA:NAD+ oxidoreductase (rxn03246_c0), EC 1.1.1.35
   NAD + (S)-Hydroxyoctanoyl-CoA <=> H+ + NADH + 3-Oxooctanoyl-CoA  (cytosol)
   Genes: NODE_1_2612441_2610255 or NODE_1_1003059_1000918

14. 3alpha,7alpha,24-trihydroxy-5beta-cholestanoyl-CoA:NAD+ oxidoreductase (rxn03287_c0), EC 1.1.1.35
   NAD + 3alpha,7alpha,24-Trihydroxy-5beta-cholestanoyl-CoA <=> H+ + NADH + 3alpha,7alpha-Dihydroxy-5beta-24-oxocholestanoyl-CoA  (cytosol)
   Genes: NODE_1_2612441_2610255 or NODE_1_1003059_1000918

15. 3alpha,7alpha,12alpha,24-tetrahydroxy-5beta-cholestanoyl-CoA:NAD+ oxidoreductase (rxn03289_c0), EC 1.1.1.35
   NAD + 3alpha,7alpha,12alpha,24-Tetrahydroxy-5beta-cholestanoyl-CoA <=> H+ + NADH + 3alpha,7alpha,12alpha-Trihydroxy-5beta-24-oxocholestanoyl-CoA  (cytosol)
   Genes: NODE_1_2612441_2610255 or NODE_1_1003059_1000918

16. 3alpha,7alpha,12alpha,24-tetrahydroxy-5beta-cholestanoyl-CoA:NAD+ oxidoreductase (rxn15495_c0), EC 1.1.1.35
   NAD + (24R,25R)-3alpha,7alpha,12alpha,24-Tetrahydroxy-5beta-cholestan-26- oyl-CoA <=> H+ + NADH + 3alpha,7alpha,12alpha-Trihydroxy-5beta-24-oxocholestanoyl-CoA  (cytosol)
   Genes: NODE_1_2612441_2610255 or NODE_1_1003059_1000918

17. (3S)-3-Hydroxyacyl-CoA:NAD+ oxidoreductase (rxn03860_c0), EC 1.1.1.35
   NAD + (Hydroxymethylphenyl)succinyl-CoA <=> H+ + NADH + Benzoylsuccinyl-CoA  (cytosol)
   Genes: NODE_1_2612441_2610255 or NODE_1_1003059_1000918

18. (S)-3-hydroxyacyl-CoA:NAD+ oxidoreductase (rxn04750_c0), EC 1.1.1.35
   H+ + NADH + 3-Oxoadipyl-CoA => NAD + (3S)-3-Hydroxyadipyl-CoA  (cytosol)
   Genes: NODE_1_2612441_2610255 or NODE_1_1003059_1000918

19. (3S)-3-Hydroxyacyl-CoA:NAD+ oxidoreductase (rxn06037_c0), EC 1.1.1.35
   NAD + (S)-3-Hydroxyacyl-CoA <=> H+ + NADH + 3-Oxoacyl-CoA  (cytosol)
   Genes: NODE_1_2612441_2610255 or NODE_1_1003059_1000918

20. (S)-3-Hydroxytetradecanoyl-CoA:NAD+ oxidoreductase (rxn06777_c0), EC 1.1.1.35
   H+ + NADH + 3-Oxotetradecanoyl-CoA => NAD + (S)-3-Hydroxytetradecanoyl-CoA  (cytosol)
   Genes: NODE_1_2612441_2610255 or NODE_1_1003059_1000918

21. rxn07680 (rxn07680_c0), EC 1.1.1.35
   NAD + 3-Hydroxy-OPC8-CoA <=> H+ + NADH + 3-Oxo-OPC8-CoA  (cytosol)
   Genes: NODE_1_2612441_2610255 or NODE_1_1003059_1000918

22. rxn07684 (rxn07684_c0), EC 1.1.1.35
   NAD + 3-Hydroxy-OPC6-CoA <=> H+ + NADH + 3-Oxo-OPC6-CoA  (cytosol)
   Genes: NODE_1_2612441_2610255 or NODE_1_1003059_1000918

23. rxn07688 (rxn07688_c0), EC 1.1.1.35
   NAD + 3-Hydroxy-OPC4-CoA <=> H+ + NADH + 3-Oxo-OPC4-CoA  (cytosol)
   Genes: NODE_1_2612441_2610255 or NODE_1_1003059_1000918

24. 3-hydroxy-5-methylhex-4-enoyl-CoA:NAD+ oxidoreductase (rxn07883_c0), EC 1.1.1.35
   NAD + 3-Hydroxy-5-methylhex-4-enoyl-CoA <=> H+ + NADH + 5-Methyl-3-oxo-4-hexenoyl-CoA  (cytosol)
   Genes: NODE_1_2612441_2610255 or NODE_1_1003059_1000918

25. 3-hydroxyacyl-CoA dehydrogenase (3-oxooctadecanoyl-CoA) (rxn08700_c0), EC 1.1.1.35
   NAD + (S)-3-Hydroxyoctadecanoyl-CoA => H+ + NADH + 3-Oxostearoyl-CoA  (cytosol)
   Genes: NODE_1_2612441_2610255 or NODE_1_1003059_1000918

26. 3-Hydroxy-2-methylpropanoate:NAD+ oxidoreductase (rxn15510_c0), EC 1.1.1.35
   NAD + (2R)-3-hydroxy-2-methylpropanoate <=> H+ + NADH + (2S)-2-methyl-3-oxopropanoate  (cytosol)
   Genes: NODE_1_2612441_2610255 or NODE_1_1003059_1000918

Genes: NODE_1_2610242_2609082, NODE_1_1004369_1003062, NODE_1_875269_876447, NODE_1_1499623_1498448, NODE_1_1091979_1090585, NODE_1_611868_613160, NODE_2_456474_453889, NODE_1_875269_876444, NODE_1_2612441_2610255, NODE_1_1003059_1000918, NODE_1_3087445_3086606, NODE_1_3086593_3085820